MetaCyc:pentose phosphate pathway (non-oxidative branch) I in an organism or community that the file does not name
Subsystem of Model Exported from COBRA Toolbox (emilpaulitz/PCM), a genome-scale metabolic model of an organism or community that the file does not name. It holds 3 reactions and 22 genes.

1. D-Ribulose-5-phosphate 3-epimerase (R01529), EC 5.1.3.1
   Ribulose 5-phosphate <=> Xylulose 5-phosphate  (chloroplast)
   Genes: CFC21_050973 or CFC21_062893 or lcl_CM022220.1_prot_KAF7041145.1_222 or lcl_CM022221.1_prot_KAF7050434.1_3624 or lcl_CM022222.1_prot_KAF7055354.1_3707

2. D-Fructose 6-phosphate:D-glyceraldehyde-3-phosphate glycolaldehyde transferase (R01067), EC 2.2.1.1
   D-Fructose 6-phosphate + Glyceraldehyde 3-phosphate <=> 2 H+, proton + Xylulose 5-phosphate + Erythrose 4-phosphate  (chloroplast)
   Genes: CFC21_015108 or CFC21_015111 or CFC21_021391 or CFC21_027721 or CFC21_107034 or lcl_CM022220.1_prot_KAF7045923.1_5145 or lcl_CM022229.1_prot_KAF7093263.1_847 or lcl_CM022229.1_prot_KAF7093264.1_846 or lcl_CM022231.1_prot_KAF7106293.1_818

3. sedoheptulose-7-phosphate:D-glyceraldehyde-3-phosphate glyceronetransferase (R08575), EC 2.2.1.2
   2 H+, proton + Glyceraldehyde 3-phosphate + Sedoheptulose 7-phosphate <=> D-Fructose 6-phosphate + Erythrose 4-phosphate  (chloroplast)
   Genes: CFC21_037702 or CFC21_043651 or lcl_CM022217.1_prot_KAF7025530.1_5704 or lcl_CM022217.1_prot_KAF7025531.1_5703 or lcl_CM022218.1_prot_KAF7032484.1_6082 or lcl_CM022218.1_prot_KAF7032485.1_6081 or lcl_CM022219.1_prot_KAF7039569.1_5660 or lcl_CM022219.1_prot_KAF7039570.1_5659